Alternate Carbon Metabolism in an organism or community that the file does not name
Subsystem of bin_13_unicycler (gzampieri/coco_paper), a genome-scale metabolic model of an organism or community that the file does not name. It holds 70 reactions and 60 genes.
The model file names no subsystems; reactions are grouped by the subsystem or pathway that their identifiers have in BiGG, VMH, KEGG or MetaCyc, so a group may be only a fragment of its pathway.

1. S-Propane-1,2-diol facilitated transport
   (S)-Propane-1,2-diol [extracellular space] ⇌ (S)-Propane-1,2-diol [cytosol]

2. Lacaldehyde reductase (S-propane-1,2-diol forming), EC 1.1.1.77
   H+ + L-Lactaldehyde + NADH ⇌ (S)-Propane-1,2-diol + NAD+  (cytosol)
   Genes: bin_13_unicycler__4_214

3. 5-dehydro-D-gluconate reductase, EC 1.1.1.69
   5-Dehydro-D-gluconate + H+ + NADPH ⇌ D-Gluconate + NADP+  (cytosol)
   Genes: bin_13_unicycler__8_55

4. Arbutin 6-phosphate glucohydrolase, EC 3.2.1.86
   Arbutin 6-phosphate + H2O → D-Glucose 6-phosphate + Hydroquinone  (cytosol)
   Genes: bin_13_unicycler__8_112

5. Phosphoglucomutase, EC 5.4.2.5
   D-Glucose 1-phosphate ⇌ D-Glucose 6-phosphate  (cytosol)
   Genes: bin_13_unicycler__2_139 or bin_13_unicycler__9_107

6. Alcohol dehydrogenase (glycerol), EC 1.1.1.72
   D-Glyceraldehyde + H+ + NADH ⇌ Glycerol + NAD+  (cytosol)
   Genes: bin_13_unicycler__4_214

7. Glycerol kinase, EC 2.7.1.30
   ATP + Glycerol → ADP + Glycerol 3-phosphate + H+  (cytosol)
   Genes: bin_13_unicycler__3_85

8. Glycerol-3-phosphate dehydrogenase (NADP), EC 1.1.1.94
   Glycerol 3-phosphate + NADP+ ⇌ Dihydroxyacetone phosphate + H+ + NADPH  (cytosol)
   Genes: bin_13_unicycler__3_283

9. L-fuculose 1-phosphate aldolase, EC 4.1.2.17
   L-Fuculose 1-phosphate ⇌ Dihydroxyacetone phosphate + L-Lactaldehyde  (cytosol)

10. Tagatose-bisphosphate aldolase, EC 4.1.2.40
   D-Tagatose 1,6-biphosphate ⇌ Dihydroxyacetone phosphate + Glyceraldehyde 3-phosphate  (cytosol)

11. Lactaldehyde dehydrogenase, EC 1.2.1.22
   H2O + L-Lactaldehyde + NAD+ → 2 H+ + L-Lactate + NADH  (cytosol)

12. Alcohol dehydrogenase (butanol), EC 1.1.1, 1.1.1.-
   NAD+ + Butanol ⇌ Butanal + H+ + NADH  (cytosol)
   Genes: bin_13_unicycler__1_165

13. Altronate hydrolase, EC 4.2.1.7
   D-Altronate → 2-Dehydro-3-deoxy-D-gluconate + H2O  (cytosol)
   Genes: bin_13_unicycler__4_131

14. 2-dehydro-3-deoxygluconokinase, EC 2.7.1.45
   2-Dehydro-3-deoxy-D-gluconate + ATP → 2-Dehydro-3-deoxy-D-gluconate 6-phosphate + ADP + H+  (cytosol)
   Genes: bin_13_unicycler__2_256

15. N-acetyl-D-mannosamine kinase, EC 2.7.1.60
   N-Acetyl-D-mannosamine + ATP → N-Acetyl-D-mannosamine 6-phosphate + ADP + H+  (cytosol)
   Genes: bin_13_unicycler__2_110 or bin_13_unicycler__4_183

16. N-acetylmannosamine 6-phosphate epimerase, EC 5.1.3.9
   N-Acetyl-D-mannosamine 6-phosphate ⇌ N-Acetyl-D-glucosamine 6-phosphate  (cytosol)

17. N-acetylglucosamine-6-phosphate deacetylase, EC 3.5.1.25
   N-Acetyl-D-glucosamine 6-phosphate + H2O → Acetate + D-Glucosamine 6-phosphate  (cytosol)
   Genes: bin_13_unicycler__2_253

18. Glucosamine-6-phosphate deaminase, EC 3.5.99.6
   D-Glucosamine 6-phosphate + H2O → D-Fructose 6-phosphate + Ammonium  (cytosol)
   Genes: bin_13_unicycler__6_41

19. Mannitol-1-phosphate 5-dehydrogenase, EC 1.1.1.17
   D-Mannitol 1-phosphate + NAD+ ⇌ D-Fructose 6-phosphate + H+ + NADH  (cytosol)
   Genes: bin_13_unicycler__5_19

20. Mannose-6-phosphate isomerase, EC 5.3.1.8
   D-Mannose 6-phosphate ⇌ D-Fructose 6-phosphate  (cytosol)
   Genes: bin_13_unicycler__8_124

21. L-fucose isomerase, EC 5.3.1.3
   D Arabinose ⇌ D-Ribulose  (cytosol)
   Genes: bin_13_unicycler__1_619 or bin_13_unicycler__5_10

22. 6-phospho-beta-glucosidase
   H2O + 6pgg c → D-Glucose 6-phosphate + D-Glucose  (cytosol)
   Genes: bin_13_unicycler__8_112

23. 3,5-cyclic-nucleotide phosphodiesterase
   H2O + Cyclic diguanosine monophosphate → H+ + 5-Phosphoguanylyl(3->5)guanosine  (cytosol)
   Genes: bin_13_unicycler__13_11 or bin_13_unicycler__2_141 or bin_13_unicycler__2_417 or bin_13_unicycler__5_37 or bin_13_unicycler__7_18 or bin_13_unicycler__8_157

24. Cytidine hydrolase, EC 3.2.2.8
   Cytidine + H2O → Cytosine + D-Ribose  (cytosol)
   Genes: bin_13_unicycler__6_15

25. Ribokinase, EC 2.7.1.15
   ATP + D-Ribose → ADP + H+ + Alpha-D-Ribose 5-phosphate  (cytosol)
   Genes: bin_13_unicycler__4_178 or bin_13_unicycler__6_14

26. Phosphopentomutase, EC 5.4.2, 5.4.2.2, 5.4.2.7
   Alpha-D-Ribose 1-phosphate ⇌ Alpha-D-Ribose 5-phosphate  (cytosol)
   Genes: bin_13_unicycler__1_518

27. Dihydroxyacetone phosphotransferase, EC 2.7.1.121
   Dihydroxyacetone + Phosphoenolpyruvate → Dihydroxyacetone phosphate + Pyruvate  (cytosol)
   Genes: bin_13_unicycler__2_116

28. Deoxyribokinase, EC 2.7.1.15
   ATP + Deoxyribose → 2-Deoxy-D-ribose 5-phosphate + ADP + H+  (cytosol)
   Genes: bin_13_unicycler__4_178 or bin_13_unicycler__6_14

29. Deoxyribose-phosphate aldolase, EC 4.1.2.4
   2-Deoxy-D-ribose 5-phosphate → Acetaldehyde + Glyceraldehyde 3-phosphate  (cytosol)
   Genes: bin_13_unicycler__5_137

30. Phosphopentomutase 2 (deoxyribose), EC 5.4.2.7
   2-Deoxy-D-ribose 1-phosphate ⇌ 2-Deoxy-D-ribose 5-phosphate  (cytosol)
   Genes: bin_13_unicycler__1_518

31. L-fucose isomerase, EC 5.3.1.3
   L-Fucose ⇌ L-fuculose  (cytosol)
   Genes: bin_13_unicycler__5_10

32. L-fuculokinase, EC 2.7.1.51
   ATP + L-fuculose → ADP + L-Fuculose 1-phosphate + H+  (cytosol)

33. Fructose-1-phosphate kinase, EC 2.7.1.56
   ATP + D-Fructose 1-phosphate → ADP + D-Fructose 1,6-bisphosphate + H+  (cytosol)
   Genes: bin_13_unicycler__1_604

34. L-galactonate oxidoreductase, EC 1.1.1.
   L-Galactonate + NAD+ → H+ + NADH + D-Tagaturonate  (cytosol)
   Genes: bin_13_unicycler__4_181

35. Tagaturonate reductase, EC 1.1.1.58
   D-Altronate + NAD+ ⇌ H+ + NADH + D-Tagaturonate  (cytosol)

36. A-galactosidase (melibiose), EC 3.2.1.22
   H2O + Melibiose → D-Galactose + D-Glucose  (cytosol)

37. Galactokinase, EC 2.7.1.6
   ATP + D-Galactose ⇌ ADP + Alpha-D-Galactose 1-phosphate + H+  (cytosol)
   Genes: bin_13_unicycler__12_14 or bin_13_unicycler__5_165

38. Galactitol-1-phosphate dehydrogenase, EC 1.1.1.251, 1.1.1.
   Galactitol 1-phosphate + NAD+ ⇌ H+ + NADH + D-Tagatose 6-phosphate  (cytosol)
   Genes: bin_13_unicycler__4_181

39. Phosphofructokinase, EC 2.7.1.56
   ATP + D-Tagatose 6-phosphate → ADP + H+ + D-Tagatose 1,6-biphosphate  (cytosol)
   Genes: bin_13_unicycler__1_112 or bin_13_unicycler__1_604

40. Glucuronate isomerase (D-glucuronate), EC 5.3.1.12
   D-Glucuronate ⇌ D-Fructuronate  (cytosol)

41. Mannonate oxidoreductase, EC 1.1.1.57
   D-Mannonate + NAD+ ⇌ D-Fructuronate + H+ + NADH  (cytosol)
   Genes: bin_13_unicycler__5_51

42. Hexokinase (D-fructose:ATP), EC 2.7.1.4
   ATP + D-Fructose → ADP + D-Fructose 6-phosphate + H+  (cytosol)
   Genes: bin_13_unicycler__4_179

43. Hydroxypyruvate isomerase, EC 5.3.1.22
   Hydroxypyruvate ⇌ 2-Hydroxy-3-oxopropanoate  (cytosol)
   Genes: bin_13_unicycler__4_86

44. Tartronate semialdehyde reductase, EC 1.1.1.60
   2-Hydroxy-3-oxopropanoate + H+ + NADH ⇌ (R)-Glycerate + NAD+  (cytosol)
   Genes: bin_13_unicycler__4_166

45. Hydroxypyruvate reductase (NADH), EC 1.1.1.81
   H+ + Hydroxypyruvate + NADH → (R)-Glycerate + NAD+  (cytosol)
   Genes: bin_13_unicycler__5_32

46. Ketoinositol reductase
   Myo-Inositol + NADP+ ⇌ H+ + NADPH + 2-Inosose  (cytosol)
   Genes: bin_13_unicycler__1_526 or bin_13_unicycler__1_836

47. B-galactosidase, EC 3.2.1.23
   H2O + Lactose → D-Galactose + D-Glucose  (cytosol)
   Genes: bin_13_unicycler__1_331 or bin_13_unicycler__1_600

48. B-galactosidase, EC 3.2.1.23
   H2O + Lactose → D-Galactose + D-Glucose  (periplasm)
   Genes: bin_13_unicycler__7_81

49. Maltodextrin phosphorylase (maltoheptaose), EC 2.4.1.1
   Maltoheptaose + Phosphate ⇌ D-Glucose 1-phosphate + Maltohexaose  (cytosol)

50. Maltodextrin phosphorylase (maltopentaose), EC 2.4.1.1
   Maltopentaose + Phosphate ⇌ D-Glucose 1-phosphate + Maltotetraose  (cytosol)

51. Maltodextrin phosphorylase (maltohexaose), EC 2.4.1.1
   Maltohexaose + Phosphate ⇌ D-Glucose 1-phosphate + Maltopentaose  (cytosol)

52. Maltodextrin glucosidase (maltotetraose)
   H2O + Maltotetraose → D-Glucose + Maltotriose  (cytosol)

53. Maltodextrin glucosidase (maltotriose), EC 3.2.1.20
   H2O + Maltotriose → D-Glucose + Maltose  (cytosol)

54. Methylmalonyl-CoA decarboxylase, EC 4.1.1.9
   H+ + (S)-Methylmalonyl-CoA → CO2 + Propanoyl-CoA  (cytosol)

55. Pyruvate synthase
   2-Oxobutanoate + CoA + Ferredoxin (oxidized form 4:2) ⇌ CO2 + H+ + Propanoyl-CoA + Ferredoxin (reduced form 4:2)  (cytosol)
   Genes: bin_13_unicycler__1_824 and bin_13_unicycler__1_825 and bin_13_unicycler__1_826

56. 4-methyl-2-oxopentaoate dehydrogenase (ferredoxin)
   4-Methyl-2-oxopentanoate + CoA + Ferredoxin (oxidized form 4:2) ⇌ CO2 + H+ + Isovaleryl-CoA + Ferredoxin (reduced form 4:2)  (cytosol)
   Genes: bin_13_unicycler__1_824 and bin_13_unicycler__1_825 and bin_13_unicycler__1_826

57. 3-methyl-2-oxobutanoate dehydrogenase (ferredoxin)
   3-Methyl-2-oxobutanoate + CoA + Ferredoxin (oxidized form 4:2) ⇌ CO2 + H+ + Isobutyryl-CoA + Ferredoxin (reduced form 4:2)  (cytosol)
   Genes: bin_13_unicycler__1_824 and bin_13_unicycler__1_825 and bin_13_unicycler__1_826

58. 3-methyl-2-oxopentanoate dehydrogenase (ferredoxin)
   (S)-3-Methyl-2-oxopentanoate + CoA + Ferredoxin (oxidized form 4:2) ⇌ CO2 + H+ + 2-Methylbutanoyl-CoA + Ferredoxin (reduced form 4:2)  (cytosol)
   Genes: bin_13_unicycler__1_824 and bin_13_unicycler__1_825 and bin_13_unicycler__1_826

59. Phosphate acetyltransferase, EC 2.3.1.8
   Phosphate + Propanoyl-CoA → CoA + Propanoyl phosphate  (cytosol)

60. Propionate kinase, EC 2.7.2.15
   ADP + Propanoyl phosphate ⇌ ATP + Propionate (n-C3:0)  (cytosol)
   Genes: bin_13_unicycler__7_9

61. D-mannonate hydrolyase, EC 4.2.1.8
   D-Mannonate → 2-Dehydro-3-deoxy-D-gluconate + H2O  (cytosol)

62. Phenylacetate-CoA ligase, EC 6.2.1.30
   ATP + CoA + Phenylacetic acid → AMP + Phenylacetyl-CoA + Diphosphate  (cytosol)
   Genes: bin_13_unicycler__1_831

63. Phosphoglycolate phosphatase, EC 3.1.3.18
   2-Phosphoglycolate + H2O → Glycolate + Phosphate  (cytosol)
   Genes: bin_13_unicycler__7_168

64. Glycolate oxidase
   Glycolate + Menaquinone 8 → Glyoxylate + Menaquinol 8  (cytosol)
   Genes: bin_13_unicycler__4_159

65. Phosphomannomutase, EC 5.4.2.8
   D-Mannose 1-phosphate ⇌ D-Mannose 6-phosphate  (cytosol)
   Genes: bin_13_unicycler__1_248 or bin_13_unicycler__1_469 or bin_13_unicycler__3_103

66. Alpha,alpha-trehalase, EC 3.2.1.28
   H2O + Trehalose → 2 D-Glucose  (cytosol)

67. UDPglucose 4-epimerase, EC 5.1.3.2
   UDPglucose ⇌ UDPgalactose  (cytosol)
   Genes: bin_13_unicycler__1_316 or bin_13_unicycler__4_232 or bin_13_unicycler__4_241

68. Uridine hydrolase, EC 3.2.2.3
   H2O + Uridine → D-Ribose + Uracil  (cytosol)
   Genes: bin_13_unicycler__6_15

69. Xylose isomerase, EC 5.3.1.5
   D-Xylose ⇌ D-Xylulose  (cytosol)

70. Xylulokinase, EC 2.7.1.17
   ATP + D-Xylulose → ADP + H+ + D-Xylulose 5-phosphate  (cytosol)
   Genes: bin_13_unicycler__3_127 or bin_13_unicycler__6_6

Genes: bin_13_unicycler__8_55, bin_13_unicycler__8_112, bin_13_unicycler__2_253, bin_13_unicycler__4_214, bin_13_unicycler__1_165, bin_13_unicycler__4_131, bin_13_unicycler__2_110, bin_13_unicycler__4_183, bin_13_unicycler__1_619, bin_13_unicycler__5_10, bin_13_unicycler__13_11, bin_13_unicycler__2_141, bin_13_unicycler__2_417, bin_13_unicycler__5_37, bin_13_unicycler__7_18, bin_13_unicycler__8_157, bin_13_unicycler__6_15, bin_13_unicycler__2_256, bin_13_unicycler__2_116, bin_13_unicycler__4_178, bin_13_unicycler__6_14, bin_13_unicycler__5_137, bin_13_unicycler__1_604, bin_13_unicycler__3_283, bin_13_unicycler__6_41, bin_13_unicycler__4_181, bin_13_unicycler__12_14, bin_13_unicycler__5_165, bin_13_unicycler__4_159, bin_13_unicycler__3_85, bin_13_unicycler__4_179, bin_13_unicycler__4_86, bin_13_unicycler__5_32, bin_13_unicycler__1_526, bin_13_unicycler__1_836, bin_13_unicycler__1_331, bin_13_unicycler__1_600, bin_13_unicycler__7_81, bin_13_unicycler__5_19, bin_13_unicycler__8_124, bin_13_unicycler__5_51, bin_13_unicycler__1_831, bin_13_unicycler__1_112, bin_13_unicycler__7_168, bin_13_unicycler__2_139, bin_13_unicycler__9_107, bin_13_unicycler__1_248, bin_13_unicycler__1_469, bin_13_unicycler__3_103, bin_13_unicycler__1_824, bin_13_unicycler__1_825, bin_13_unicycler__1_826, bin_13_unicycler__7_9, bin_13_unicycler__1_518, bin_13_unicycler__4_166, bin_13_unicycler__1_316, bin_13_unicycler__4_232, bin_13_unicycler__4_241, bin_13_unicycler__3_127, bin_13_unicycler__6_6